A KEGG organism pathway
Organism: Amycolatopsis sp. cg5
The steps and any description are KEGG's general ones. This genome's genes are matched to them by orthology.
Only part of this genome's gene assignments is listed here.

## Reaction sequence 1 (genes listed for only part of it)
1) beta-D-Glucose 6-phosphate => D-Glucono-1,5-lactone 6-phosphate. Reaction R02736 or R10907.
2) D-Glucono-1,5-lactone 6-phosphate => 6-Phospho-D-gluconate. Reaction R02035.
3) 6-Phospho-D-gluconate => D-Ribulose 5-phosphate. 6-Phospho-D-gluconate + NADP+ <=> D-Ribulose 5-phosphate + CO2 + NADPH + H+ (R01528, EC 1.1.1.44). Catalysed by 6-phosphogluconate dehydrogenase: gndA (AB5J62_01025), gnd (AB5J62_43255). Alternatively: 6-Phospho-D-gluconate + NAD+ <=> D-Ribulose 5-phosphate + CO2 + NADH + H+ (R10221, EC 1.1.1.343). Catalysed by 6-phosphogluconate dehydrogenase: gndA, gnd.

## Further reactions
- 6-Phospho-D-gluconate => 2-Dehydro-3-deoxy-6-phospho-D-gluconate. 6-Phospho-D-gluconate <=> 2-Dehydro-3-deoxy-6-phospho-D-gluconate + H2O (R02036, EC 4.2.1.12). Catalysed by phosphogluconate dehydratase: edd (AB5J62_28540).
- D-Fructose 1,6-bisphosphate => D-Fructose 6-phosphate. D-Fructose 1,6-bisphosphate + H2O <=> D-Fructose 6-phosphate + Orthophosphate (R00762, EC 3.1.3.11). Catalysed by fructose-1,6-bisphosphatase II: glpX (AB5J62_36285).

This pathway is Pentose phosphate pathway - Amycolatopsis sp. cg5.
KEGG pathway amyo00030
Class: Metabolism > Carbohydrate metabolism
